483.11 (emmamglass/ProbioticsAndWomensHealth): Cysteine and methionine metabolism
Organism: Neisseria cinerea
23 reactions and 21 genes.
The model file names no subsystems; reactions are grouped by the subsystem or pathway that their identifiers have in BiGG, VMH, KEGG or MetaCyc, so a group may be only a fragment of its pathway.
The model names genes by KEGG entries, such as tas:TASI_1417. These are probably homologs, not this organism's own genes.

reaction | equation | compartment | EC | gene rule | PMID
rxn33981_c: Homoserine O-Succinyltransferase | L-Homoserine + Succinyl-CoA => O-Succinyl-L-homoserine + CoA | cytosol | 2.3.1.46 | tas:TASI_1417 or ncz:NCTC10294_00874 or mcub:MCBB_1047 | -
rxn01303_c: Acetyl-CoA:L-homoserine O-acetyltransferase | Acetyl-CoA + L-Homoserine => O-Acetyl-L-homoserine + CoA | cytosol | 2.3.1.31 | tas:TASI_1417 or ncz:NCTC10294_00874 or mcub:MCBB_1047 | -
rxn02229_c: 3-Mercaptopyruvate:cyanide sulfurtransferase | Mercaptopyruvate + Sulfite <=> Pyruvate + H2S2O3 | cytosol | 2.8.1.2 | bri:FDF13_08965 | -
rxn01735_c: L-Cystine L-Cysteine-Lyase (Deaminating) | L-Cystine + H2O <=> Thiocysteine + NH3 + Pyruvate | cytosol | 4.4.1.1, 4.4.1.8 | ncz:NCTC10294_00448 | -
rxn00426_c: L-Serine hydro-lyase (deaminating) | L-Serine <=> Dehydroalanine + H2O | cytosol | 4.3.1.17 | ncz:NCTC10294_01297 | -
rxn30634_c: Beta-cystathionase | (2R)-2-azaniumyl-4-{[(2R)-2-azaniumyl-2-carboxylatoethyl]sulfanyl}butanoate + H2O => NH3 + Pyruvate + Homocysteine | cytosol | 4.4.1.8 | ncz:NCTC10294_00448 | -
rxn35345_c: 5-Methyltetrahydrofolate:L-homocysteine S-methyltransferase | Homocysteine + 5-Methyltetrahydrofolate <=> L-Methionine + Tetrahydrofolate | cytosol | 2.1.1.13 | daa:AKL17_2636 | -
rxn06077_c: L-methionine:oxidized-thioredoxin S-oxidoreductase | L-Methionine + H2O + trdox <=> L-Methionine S-oxide + trdrd | cytosol | 1.8.4.13, 1.8.4.14 | aqs:DKK66_01350 | -
rxn32249_c: 2-keto-4-methylthiobutyrate transamination | 4-methylthio 2-oxobutyrate + L-Glutamate <=> 2-Oxoglutarate + L-Methionine | cytosol | 2.6.1.5, 2.6.1.57 | ncz:NCTC10294_01142 | -
rxn33740_c: L-Cysteate:2-oxoglutarate aminotransferase | L-Cysteate + 2-Oxoglutarate <=> 3-Sulfopyruvate + L-Glutamate | cytosol | 2.6.1.1 | ncz:NCTC10294_00190 | -
rxn33295_c: 3-Sulfino-L-Alanine:2-Oxoglutarate Aminotransferase | 3-Sulfinoalanine + 2-Oxoglutarate <=> 3-Sulfinopyruvate + L-Glutamate | cytosol | 2.6.1.1 | ncz:NCTC10294_00190 | -
rxn34671_c: CGT | L-Glutamate + Mercaptopyruvate <=> 2-Oxoglutarate + L-Cysteine | cytosol | 2.6.1.1, 2.6.1.3 | ncz:NCTC10294_00190 | -
rxn33352_c: L-Cysteine Hydrogen-Sulfide-Lyase (Deaminating; Pyruvate-Forming) | H2O + L-Cysteine => NH3 + Pyruvate + H+ + H2S | cytosol | 4.1.99.1, 4.4.1.1, 4.4.1.28 | ncz:NCTC10294_00448 | -
rxn32343_c: Cysteine Synthase | H2S + O-Acetyl-L-serine => Acetate + L-Cysteine | cytosol | 2.5.1.47, 2.5.1.65 | ncz:NCTC10294_00403 or pfla:Pflav_073950 | -
rxn28979_c: Methionine Adenosyltransferase | H2O + ATP + L-Methionine => Phosphate + PPi + S-Adenosyl-L-methionine + H+ | cytosol | 2.5.1.6 | ncz:NCTC10294_00158 | -
rxn35283_c: DNA (cytosine-5-)-methyltransferase | DNA cytosine + S-Adenosyl-L-methionine <=> DNA 5-methylcytosine + S-Adenosyl-homocysteine + H+ | cytosol | 2.1.1.37 | ncz:NCTC10294_01465 or ncz:NCTC10294_01468 or plh:VT85_23895 | -
rxn00143_c: S-Adenosyl-L-homocysteine homocysteinylribohydrolase | H2O + S-Adenosyl-homocysteine <=> S-Ribosylhomocysteine + Adenine | cytosol | 3.2.2.9 | ncz:NCTC10294_00407 | -
rxn30734_c: 5'-methylthioadenosine nucleosidase | 5-Methylthioadenosine + H2O <=> 5-Methylthio-D-ribose + Adenine | cytosol | 3.2.2.16, 3.2.2.9 | ncz:NCTC10294_00407 | -
rxn14169_c: S-(5-deoxy-D-ribos-5-yl)-L-homocysteine homocysteine-lyase[(4S)-4,5-dihydroxypentan-2,3-dione-forming] | S-Ribosylhomocysteine => N-(3-Oxododecanoyl)homoserine lactone + Homocysteine | cytosol | 4.4.1.21 | ncz:NCTC10294_01437 | -
rxn35284_c: 5-Methyltetrahydropteroyltriglutamate---Homocysteine S-Methyltransferase | Homocysteine + 5-Methyltetrahydropteroyltri-L-glutamate => L-Methionine + Tetrahydropteroyltri-L-glutamate | cytosol | 2.1.1.14 | ncz:NCTC10294_00869 | -
rxn27109_c: Serine Acetyltransferase | Acetyl-CoA + L-Serine <=> CoA + O-Acetyl-L-serine | cytosol | 2.3.1.30 | ncz:NCTC10294_00216 | -
rxn28988_c: Putrescine Aminopropyltransferase | Putrescine + S-Adenosylmethioninamine <=> Spermidine + H+ + 5-Methylthioadenosine | cytosol | 2.5.1.16 | ncz:NCTC10294_00927 | -
rxn34576_c: S-Adenosylmethioninamine:Spermidine 3-Aminopropyltransferase | Spermine + H+ + 5-Methylthioadenosine <=> Spermidine + S-Adenosylmethioninamine | cytosol | 2.5.1.16, 2.5.1.22 | ncz:NCTC10294_00927 | -